M2_S150.asm1 (Gibbons-Lab/2023_cdiff_venturelli): Secondary transporters
Organism: an organism or community that the file does not name
13 reactions and 21 genes.
The model file names no subsystems; reactions are grouped by the subsystem or pathway that their identifiers have in BiGG, VMH, KEGG or MetaCyc, so a group may be only a fragment of its pathway.

reaction | equation | compartment | EC | gene rule | PMID
ABG4t2 | 4-aminobenzoate-glutamate [extracellular space] + H+ [extracellular space] -> 4-aminobenzoate-glutamate [cytosol] + H+ [cytosol] | several | - | M2_S150_k141_16_252 or M2_S150_k141_16_53 | -
CAt6 | Calcium [cytosol] + Sodium [extracellular space] <-> Calcium [extracellular space] + Sodium [cytosol] | several | - | M2_S150_k141_100_49 | -
CELBt2 | Cellobiose [extracellular space] + H+ [extracellular space] -> Cellobiose [cytosol] + H+ [cytosol] | several | - | M2_S150_k141_114_170 | -
2-dehydro-3-deoxy-D-gluconate transport via proton symport, reversible | 2-Dehydro-3-deoxy-D-gluconate [extracellular space] + H+ [extracellular space] -> 2-Dehydro-3-deoxy-D-gluconate [cytosol] + H+ [cytosol] | several | - | M2_S150_k141_16_153 or M2_S150_k141_16_89 | -
GALt2_3 | Beta D-Galactose [extracellular space] + H+ [extracellular space] -> Beta D-Galactose [cytosol] + H+ [cytosol] | several | - | M2_S150_k141_114_170 | -
GLCAt2 | Alpha D-glucose [extracellular space] + H+ [extracellular space] -> Alpha D-glucose [cytosol] + H+ [cytosol] | several | - | M2_S150_k141_114_170 | -
HMR 3951 | Sodium [extracellular space] + Sulfite [extracellular space] -> Sodium [cytosol] + Sulfite [cytosol] | several | - | M2_S150_k141_100_18 or M2_S150_k141_114_625 | -
MALt3r | H+ [extracellular space] + L-Malate [cytosol] -> H+ [cytosol] + L-Malate [extracellular space] | several | - | M2_S150_k141_114_606 or M2_S150_k141_34_16 | -
NAt6 | H+ [extracellular space] + Sodium [extracellular space] -> H+ [cytosol] + Sodium [cytosol] | several | - | M2_S150_k141_100_131 or M2_S150_k141_100_160 or M2_S150_k141_114_486 or M2_S150_k141_114_524 or M2_S150_k141_53_15 or M2_S150_k141_68_27 | -
D sorbitol transport in via proton symport | H+ [extracellular space] + D-Sorbitol [extracellular space] -> H+ [cytosol] + D-Sorbitol [cytosol] | several | - | M2_S150_k141_114_170 | -
XANt3 | Uracil [extracellular space] + Xanthine [extracellular space] -> Uracil [cytosol] + Xanthine [cytosol] | several | - | M2_S150_k141_114_627 | -
Major Facilitator(MFS) TCDB:2.A.18.6.3 | L-Aspartate [extracellular space] + Sodium [extracellular space] -> L-Aspartate [cytosol] + Sodium [cytosol] | several | - | M2_S150_k141_114_178 or M2_S150_k141_114_555 | -
Major Facilitator(MFS) TCDB:2.A.1.14.6 | Sodium [extracellular space] + Phosphate [extracellular space] -> Sodium [cytosol] + Phosphate [cytosol] | several | - | M2_S150_k141_29_109 or M2_S150_k141_92_12 | -

Genes: M2_S150_k141_16_252, M2_S150_k141_16_53, M2_S150_k141_100_49, M2_S150_k141_114_170, M2_S150_k141_16_153, M2_S150_k141_16_89, M2_S150_k141_100_18, M2_S150_k141_114_625, M2_S150_k141_114_606, M2_S150_k141_34_16, M2_S150_k141_100_131, M2_S150_k141_100_160, M2_S150_k141_114_486, M2_S150_k141_114_524, M2_S150_k141_53_15, M2_S150_k141_68_27, M2_S150_k141_114_627, M2_S150_k141_114_178, M2_S150_k141_114_555, M2_S150_k141_29_109, M2_S150_k141_92_12